Pathway: Nicotinate and nicotinamide metabolism - Bacillus velezensis TrigoCor1448
KEGG pathway bamt00760
Organism: Bacillus velezensis TrigoCor1448 (Prokaryotes > Bacteria > Bacilli > Bacillus)
Projected from a reference pathway through KEGG orthologs, so not all of it need apply to this organism.
Class: Metabolism > Metabolism of cofactors and vitamins

NAD biosynthesis, aspartate => quinolinate => NAD (module M00115, complete in this genome):
1) L-Aspartate => Iminoaspartate. L-Aspartate + Oxygen <=> Iminoaspartate + Hydrogen peroxide (R00481, EC 1.4.3.16). Catalysed by L-aspartate oxidase: AJ82_14080.
2) Iminoaspartate => Quinolinate. Quinolinate + 2 H2O + Orthophosphate <=> Iminoaspartate + Glycerone phosphate (R04292, EC 2.5.1.72). Catalysed by quinolinate synthase: AJ82_14070.
3) Quinolinate => Nicotinate D-ribonucleotide. Nicotinate D-ribonucleotide + Diphosphate + CO2 <=> Quinolinate + 5-Phospho-alpha-D-ribose 1-diphosphate (R03348, EC 2.4.2.19). Catalysed by nicotinate-nucleotide pyrophosphorylase (carboxylating): AJ82_14075.
4) Nicotinate D-ribonucleotide <=> Deamino-NAD+. ATP + Nicotinate D-ribonucleotide <=> Diphosphate + Deamino-NAD+ (R03005, EC 2.7.7.18). Catalysed by nicotinate-nucleotide adenylyltransferase: AJ82_13525.
5) Deamino-NAD+ => NAD+. ATP + Deamino-NAD+ + Ammonia <=> AMP + Diphosphate + NAD+ (R00189, EC 6.3.1.5). Catalysed by NAD+ synthase: AJ82_01845.

Further reactions:
Succinate semialdehyde => Succinate. Succinate semialdehyde + NAD+ + H2O <=> Succinate + NADH + H+ (R00713, EC 1.2.1.16). Catalysed by succinate-semialdehyde dehydrogenase / glutarate-semialdehyde dehydrogenase: gabD (AJ82_02290).
Succinate semialdehyde => Succinate. Succinate semialdehyde + NADP+ + H2O <=> Succinate + NADPH + H+ (R00714, EC 1.2.1.16, 1.2.1.79). Catalysed by succinate-semialdehyde dehydrogenase / glutarate-semialdehyde dehydrogenase: gabD.
Nicotinate D-ribonucleotide <=> Nicotinate. Nicotinate D-ribonucleotide + Diphosphate + ADP + Orthophosphate <=> Nicotinate + 5-Phospho-alpha-D-ribose 1-diphosphate + ATP + H2O + H+ (R01724, EC 6.3.4.21). Catalysed by nicotinate phosphoribosyltransferase: AJ82_16315.
Nicotinate D-ribonucleotide => Nicotinate D-ribonucleoside. Nicotinate D-ribonucleotide + H2O <=> Nicotinate D-ribonucleoside + Orthophosphate (R03346, EC 3.1.3.5). Catalysed by 5'-nucleotidase: AJ82_05290; 2',3'-cyclic-nucleotide 2'-phosphodiesterase / 3'-nucleotidase / 5'-nucleotidase: cpdB (AJ82_04475).
Nicotinate D-ribonucleoside <=> Nicotinate. Nicotinate D-ribonucleoside + Orthophosphate <=> Nicotinate + alpha-D-Ribose 1-phosphate + H+ (R02295, EC 2.4.2.1). Catalysed by purine-nucleoside phosphorylase: AJ82_12265; purine-nucleoside phosphorylase: AJ82_11030.
Nicotinamide D-ribonucleotide <=> NAD+. ATP + Nicotinamide D-ribonucleotide <=> Diphosphate + NAD+ (R00137, EC 2.7.7.18). Catalysed by nicotinate-nucleotide adenylyltransferase: AJ82_13525.
NAD+ => NADP+. ATP + NAD+ <=> ADP + NADP+ (R00104, EC 2.7.1.23). Catalysed by NAD+ kinase: ppnK (AJ82_06530), ppnK (AJ82_15020).
NAD+ => Nicotinamide. NAD+ + Histone N6-acetyl-L-lysine + H2O <=> Nicotinamide + Histone-L-lysine + O-Acetyl-ADP-ribose + H+ (R10633, EC 2.3.1.286). Catalysed by NAD-dependent protein deacetylase/lipoamidase: AJ82_05530.
NAD+ => Nicotinamide. NAD+ + Protein N6-acetyl-L-lysine + H2O <=> Nicotinamide + Protein lysine + O-Acetyl-ADP-ribose + H+ (R10634, EC 2.3.1.286). Catalysed by NAD-dependent protein deacetylase/lipoamidase: AJ82_05530.
Nicotinamide D-ribonucleotide => Nicotinamide-beta-riboside. Nicotinamide D-ribonucleotide + H2O <=> Nicotinamide-beta-riboside + Orthophosphate (R02323, EC 3.1.3.5). Catalysed by 5'-nucleotidase: AJ82_05290; 2',3'-cyclic-nucleotide 2'-phosphodiesterase / 3'-nucleotidase / 5'-nucleotidase: cpdB.
Nicotinamide-beta-riboside <=> Nicotinamide. Nicotinamide-beta-riboside + Orthophosphate <=> Nicotinamide + alpha-D-Ribose 1-phosphate (R02294, EC 2.4.2.1). Catalysed by purine-nucleoside phosphorylase: AJ82_12265; purine-nucleoside phosphorylase: AJ82_11030.

Modules complete in this genome:
NAD biosynthesis, aspartate => quinolinate => NAD (M00115)
